A KEGG organism pathway
Organism: Lactococcus lactis subsp. cremoris NZ9000 (Prokaryotes > Bacteria > Bacilli > Lactococcus)
Projected from a reference pathway through KEGG orthologs, so not all of it need apply to this organism.

Reaction sequence 1:
1) L-Serine => O-Acetyl-L-serine. L-Serine + Acetyl-CoA <=> O-Acetyl-L-serine + CoA (R00586, EC 2.3.1.30). Catalysed by serine O-acetyltransferase: LLNZ_10520.
2) O-Acetyl-L-serine + Hydrogen sulfide => L-Cysteine. O-Acetyl-L-serine + Hydrogen sulfide <=> L-Cysteine + Acetate (R00897, EC 2.5.1.47). Catalysed by cysteine synthase: LLNZ_02625, LLNZ_09160.

Further reactions:
3'-Phosphoadenylyl sulfate => Adenylyl sulfate. 3'-Phosphoadenylyl sulfate + H2O <=> Adenylyl sulfate + Orthophosphate (R00508, EC 3.1.3.7). Catalysed by bifunctional oligoribonuclease and PAP phosphatase NrnA: LLNZ_09390.
O-Succinyl-L-homoserine + Hydrogen sulfide => Succinate + L-Homocysteine. O-Succinyl-L-homoserine + Hydrogen sulfide <=> L-Homocysteine + Succinate (R01288, EC 2.5.1.48). Catalysed by cystathionine gamma-synthase: LLNZ_11260.
L-Homoserine => O-Succinyl-L-homoserine. Succinyl-CoA + L-Homoserine <=> CoA + O-Succinyl-L-homoserine (R01777, EC 2.3.1.46). Catalysed by homoserine O-succinyltransferase/O-acetyltransferase: LLNZ_11265.

Compounds on the reference map, across all species:
Acetate; 3'-Phosphoadenylyl sulfate; Adenosine 3',5'-bisphosphate; Sulfate; L-Serine; Sulfur; Sulfite; L-Cysteine; L-Homocysteine; Adenylyl sulfate; L-Homoserine; Hydrogen sulfide; Thiosulfate; Cystathionine; O-Acetyl-L-serine; O-Acetyl-L-homoserine; O-Succinyl-L-homoserine; Trithionate

Name of this pathway: Sulfur metabolism - Lactococcus lactis subsp. cremoris NZ9000
KEGG pathway lln00920
Class: Metabolism > Energy metabolism

Modules complete in this genome:
Cysteine biosynthesis, serine => cysteine (M00021)
